One subsystem of eciML1515-isozyme (HanhanXioyoge/ECOMAP), a genome-scale metabolic model of Escherichia coli str. K-12 substr. MG1655: 27 reactions and 13 genes.
The model file names no subsystems; reactions are grouped by the subsystem or pathway that their identifiers have in BiGG, VMH, KEGG or MetaCyc, so a group may be only a fragment of its pathway.

1. Tetrapeptide L,D-carboxypeptidase (periplasm)
   L-alanine-D-glutamate-meso-2,6-diaminoheptanedioate-D-alanine [periplasm] + H2O [periplasm] + 0.0365278 prot_pool [cytosol] => L-alanine-D-glutamate-meso-2,6-diaminoheptanedioate [periplasm] + D-Alanine [periplasm]
   Genes: mepS [b2175]

2. N-Acetyl-D-glucosamine(anhydrous)N-Acetylmuramyl-tetrapeptide L,D-carboxypeptidase (periplasmic)
   N-Acetyl-D-glucosamine(anhydrous)N-Acetylmuramyl-tetrapeptide [periplasm] + H2O [periplasm] + 0.0365278 prot_pool [cytosol] => D-Alanine [periplasm] + N-Acetyl-D-glucosamine(anhydrous)N-Acetylmuramyl-tripeptide [periplasm]
   Genes: mepS [b2175]

3. GlcNAc-anhMurNAc tripeptide transport in via proton symport (periplasm)
   N-Acetyl-D-glucosamine(anhydrous)N-Acetylmuramyl-tripeptide [periplasm] + H+ [periplasm] + 0.568857 prot_pool [cytosol] => N-Acetyl-D-glucosamine(anhydrous)N-Acetylmuramyl-tripeptide [cytosol] + H+ [cytosol]
   Genes: ampG [b0433]

4. N-Acetyl-D-glucosamine(anhydrous)N-Acetylmuramyl-tripeptide amidase
   N-Acetyl-D-glucosamine(anhydrous)N-Acetylmuramyl-tripeptide + H2O + 18.6755 prot_pool => L-alanine-D-glutamate-meso-2,6-diaminoheptanedioate + N-Acetyl-D-glucosamine(anhydrous)N-Acetylmuramic acid  (cytosol)
   Genes: ampD [b0110]

5. L-alanyl-gamma-D-glutamyl-meso-diaminopimelate hydrolase
   L-alanine-D-glutamate-meso-2,6-diaminoheptanedioate + H2O + 0.00107854 prot_pool => Meso-2,6-Diaminoheptanedioate + L-alanine-D-glutamate  (cytosol)
   Genes: mpaA [b1326]

6. L-alanyl-gamma-glutamate epimerase, EC 5.1.1.20
   L-alanine-D-glutamate + 0.963167 prot_pool => L-alanine-L-glutamate  (cytosol)
   Genes: ycjG [b1325]

7. L-alanyl-gamma-glutamate epimerase (reversible), EC 5.1.1.20
   L-alanine-L-glutamate + 0.566569 prot_pool => L-alanine-D-glutamate  (cytosol)
   Genes: ycjG [b1325]

8. L-alanyl-gamma-L-glutamate peptidase, EC 3.4.13.18
   L-alanine-L-glutamate + H2O + 0.0116042 prot_pool => L-Alanine + L-Glutamate  (cytosol)
   Genes: pepD [b0237]

9. UDP-N-acetylmuramate:L-alanyl-gamma-D-glutamyl-meso-diaminopimelate ligase
   L-alanine-D-glutamate-meso-2,6-diaminoheptanedioate + ATP + UDP-N-acetylmuramate + 2.8683 prot_pool => ADP + H+ + Phosphate + UDP-N-acetylmuramoyl-L-alanyl-D-gamma-glutamyl-meso-2,6-diaminopimelate  (cytosol)
   Genes: mpl [b4233]

10. N-Acetyl-D-glucosamine(anhydrous)N-Acetylmuramyl beta -1,4-N-acetylglucosaminidase
   N-Acetyl-D-glucosamine(anhydrous)N-Acetylmuramic acid + H2O + 0.101596 prot_pool => N-Acetyl-D-glucosamine + 1,6-anhydrous-N-Acetylmuramate  (cytosol)
   Genes: nagZ [b1107]

11. N-acetylglucosamine kinase, EC 2.7.1.59
   N-Acetyl-D-glucosamine + ATP + 0.141209 prot_pool => N-Acetyl-D-glucosamine 6-phosphate + ADP + H+  (cytosol)
   Genes: nagK [b1119]

12. 1,6-anhydrous-N-Acetylmuramate kinase
   1,6-anhydrous-N-Acetylmuramate + ATP + H2O + 0.0015673 prot_pool => N-acetylmuramate 6-phosphate + ADP + H+  (cytosol)
   Genes: anmK [b1640]

13. N-Acetyl-D-glucosamine(anhydrous)N-Acetylmuramyl-tripeptide beta -1,4-N-acetylglucosaminidase
   N-Acetyl-D-glucosamine(anhydrous)N-Acetylmuramyl-tripeptide + H2O + 0.101596 prot_pool => N-Acetyl-D-glucosamine + 1,6-anhydrous-N-Acetylmuramyl-tripeptide  (cytosol)
   Genes: nagZ [b1107]

14. Anhydrous-N-Acetylmuramyl-tripeptide amidase
   1,6-anhydrous-N-Acetylmuramyl-tripeptide + H2O + 18.6755 prot_pool => L-alanine-D-glutamate-meso-2,6-diaminoheptanedioate + 1,6-anhydrous-N-Acetylmuramate  (cytosol)
   Genes: ampD [b0110]

15. GlcNAc-anhMurNAc tetrapeptide transport in via proton symport (periplasm)
   N-Acetyl-D-glucosamine(anhydrous)N-Acetylmuramyl-tetrapeptide [periplasm] + H+ [periplasm] + 0.568857 prot_pool [cytosol] => N-Acetyl-D-glucosamine(anhydrous)N-Acetylmuramyl-tetrapeptide [cytosol] + H+ [cytosol]
   Genes: ampG [b0433]

16. N-Acetyl-D-glucosamine(anhydrous)N-Acetylmuramyl-tetrapeptide amidase
   N-Acetyl-D-glucosamine(anhydrous)N-Acetylmuramyl-tetrapeptide + H2O + 18.6755 prot_pool => L-alanine-D-glutamate-meso-2,6-diaminoheptanedioate-D-alanine + N-Acetyl-D-glucosamine(anhydrous)N-Acetylmuramic acid  (cytosol)
   Genes: ampD [b0110]

17. Tetrapeptide L,D-carboxypeptidase
   L-alanine-D-glutamate-meso-2,6-diaminoheptanedioate-D-alanine + H2O + 0.058276 prot_pool => L-alanine-D-glutamate-meso-2,6-diaminoheptanedioate + D-Alanine  (cytosol)
   Genes: ldcA [b1192]

18. UDP-N-acetylmuramate:L-alanyl-gamma-D-glutamyl-meso-diaminopimelate-D-alanine ligase
   L-alanine-D-glutamate-meso-2,6-diaminoheptanedioate-D-alanine + ATP + UDP-N-acetylmuramate + 2.8683 prot_pool => ADP + H+ + Phosphate + UDP-N-acetylmuramoyl-L-alanyl-D-gamma-glutamyl-meso-2,6-diaminopimelate-D-alanine  (cytosol)
   Genes: mpl [b4233]

19. UDP-N-acetylmuramoyl-L-alanyl-D-gamma-glutamyl-meso-2,6-diaminopimelate-D-alanine L,D-carboxypeptidase
   H2O + UDP-N-acetylmuramoyl-L-alanyl-D-gamma-glutamyl-meso-2,6-diaminopimelate-D-alanine + 0.058276 prot_pool => D-Alanine + UDP-N-acetylmuramoyl-L-alanyl-D-gamma-glutamyl-meso-2,6-diaminopimelate  (cytosol)
   Genes: ldcA [b1192]

20. N-Acetyl-D-glucosamine(anhydrous)N-Acetylmuramyl-tetrapeptide L,D-carboxypeptidase
   N-Acetyl-D-glucosamine(anhydrous)N-Acetylmuramyl-tetrapeptide + H2O + 0.058276 prot_pool => D-Alanine + N-Acetyl-D-glucosamine(anhydrous)N-Acetylmuramyl-tripeptide  (cytosol)
   Genes: ldcA [b1192]

21. N-Acetyl-D-glucosamine(anhydrous)N-Acetylmuramyl-tetrapeptide beta -1,4-N-acetylglucosaminidase
   N-Acetyl-D-glucosamine(anhydrous)N-Acetylmuramyl-tetrapeptide + H2O + 0.101596 prot_pool => N-Acetyl-D-glucosamine + 1,6-anhydrous-N-Acetylmuramyl-tetrapeptide  (cytosol)
   Genes: nagZ [b1107]

22. Anhydrous-N-Acetylmuramyl-tetrapeptide amidase
   1,6-anhydrous-N-Acetylmuramyl-tetrapeptide + H2O + 18.6755 prot_pool => L-alanine-D-glutamate-meso-2,6-diaminoheptanedioate-D-alanine + 1,6-anhydrous-N-Acetylmuramate  (cytosol)
   Genes: ampD [b0110]

23. Anhydrous-N-Acetylmuramyl-tetrapeptide L,D-carboxypeptidase
   1,6-anhydrous-N-Acetylmuramyl-tetrapeptide + H2O + 0.058276 prot_pool => D-Alanine + 1,6-anhydrous-N-Acetylmuramyl-tripeptide  (cytosol)
   Genes: ldcA [b1192]

24. GlcNAc-anhMurNAc transport in via proton symport (periplasm)
   N-Acetyl-D-glucosamine(anhydrous)N-Acetylmuramic acid [periplasm] + H+ [periplasm] + 0.568857 prot_pool [cytosol] => N-Acetyl-D-glucosamine(anhydrous)N-Acetylmuramic acid [cytosol] + H+ [cytosol]
   Genes: ampG [b0433]

25. D-alanine-D-alanine dipeptidase, EC 3.4.13.22
   D-Alanyl-D-alanine + H2O + 0.00747779 prot_pool => 2 D-Alanine  (cytosol)
   Genes: ddpX [b1488]

26. Murein L,D-endopeptidase (murein3px3p) (periplasm)
   H2O [periplasm] + Two disacharide linked murein units, tripeptide crosslinked tripeptide (A2pm->A2pm) (middle of chain) [periplasm] + 0.0899026 prot_pool [cytosol] => Two linked disacharide tripeptide murein units (uncrosslinked, middle of chain) [periplasm]
   Genes: mepA [b2328]

27. Murein L,D-endopeptidase (murein5px3p) (periplasm)
   H2O [periplasm] + Two disacharide linked murein units, pentapeptide corsslinked tripeptide (A2pm->A2pm) (middle of chain) [periplasm] + 0.0935228 prot_pool [cytosol] => Two linked disacharide pentapeptide and tripeptide murein units (uncrosslinked, middle of chain) [periplasm]
   Genes: mepA [b2328]

Genes: ldcA, mepS, nagK, ampD, nagZ, ampG, ddpX, ycjG, anmK, mpaA, pepD, mepA, mpl

Subsystem: Murein Recycling